# De Novo Triacylglycerol Biosynthesis TG(18:2(9Z,12Z)/18:2(9Z,12Z)/20:2(11Z,14Z)) (SMP0075386, PW076402)

Organism: Bos taurus
Category: Metabolic

## Description
A triglyceride (TG, triacylglycerol, TAG, or triacylglyceride) is an ester derived from glycerol and three fatty acids. Triglycerides are the main constituents of body fat in humans and other animals, as well as vegetable fat. They are also present in the blood to enable the bidirectional transference of adipose fat and blood glucose from the liver, and are a major component of human skin oils (Wikipedia). De novo biosynthesis of triglycerides is also known as the phosphatidic acid pathway, and it is mainly associated with the liver and adipose tissue. All membrane-localized enzymes are coloured dark green in the image. First, dihydroxyacetone phosphate (or glycerone phosphate) from glycolysis is used by the cytosolic enzyme glycerol-3-phosphate dehydrogenase [NAD(+)] to synthesize sn-glycerol 3-phosphate. Second, the mitochondrial outer membrane enzyme glycerol-3-phosphate acyltransferase esterifies an acyl-group to the sn-1 position of sn-glycerol 3-phosphate to form 1-acyl-sn-glycerol 3-phosphate (lysophosphatidic acid or LPA). The next three steps are localized to the endoplasmic reticulum membrane. The enzyme 1-acyl-sn-glycerol-3-phosphate acyltransferase converts LPA into phosphatidic acid (1,2-diacyl-sn-glycerol 3-phosphate) by esterifying an acyl-group to the sn-2 position of the glycerol backbone. Next, magnesium-dependent phosphatidate phosphatase catalyzes the conversion of phosphatidic acid into diacylglycerol. Last, the enzyme diacylglycerol O-acyltransferase synthesizes triacylglycerol from diacylglycerol and a fatty acyl-CoA.

## Reactions and transport
1. NADH + Dihydroxyacetone phosphate + Hydrogen Ion => NAD + Glycerol 3-phosphate; catalysed by Glycerol-3-phosphate dehydrogenase [NAD(+)], cytoplasmic (GPD1)
2. Linoleoyl-CoA + Glycerol 3-phosphate => Coenzyme A + LPA(18:2(9Z,12Z)/0:0); catalysed by Dihydroxyacetone phosphate acyltransferase (GNPAT)
3. Transport: LPA(18:2(9Z,12Z)/0:0) [Mitochondrial Outer Membrane] => LPA(18:2(9Z,12Z)/0:0) [Endoplasmic Reticulum Membrane]
4. Linoleoyl-CoA + LPA(18:2(9Z,12Z)/0:0) => Coenzyme A + PA(18:2(9Z,12Z)/18:2(9Z,12Z)); catalysed by 1-acyl-sn-glycerol-3-phosphate acyltransferase alpha (AGPAT1)
5. Water + PA(18:2(9Z,12Z)/18:2(9Z,12Z)) => DG(18:2(9Z,12Z)/18:2(9Z,12Z)/0:0) + Phosphate; catalysed by Lipin 1 (LPIN1)
6. DG(18:2(9Z,12Z)/18:2(9Z,12Z)/0:0) + Eicosadienoyl-CoA => Coenzyme A + TG(18:2(9Z,12Z)/18:2(9Z,12Z)/20:2(11Z,14Z))[iso3]; catalysed by Diacylglycerol O-acyltransferase 1 (DGAT1)

## Linked pathways
Glycolysis via Dihydroxyacetone phosphate

## Proteins
Glycerol-3-phosphate dehydrogenase [NAD(+)], cytoplasmic (GPD1, Q5EA88); Dihydroxyacetone phosphate acyltransferase (GNPAT, A4IF87); Lipin 1 (LPIN1, E1BPE8); Diacylglycerol O-acyltransferase 1 (DGAT1, Q8MK44); 1-acyl-sn-glycerol-3-phosphate acyltransferase alpha (AGPAT1, Q95JH2)

## Metabolites
Coenzyme A; DG(18:2(9Z,12Z)/18:2(9Z,12Z)/0:0); Dihydroxyacetone phosphate; Eicosadienoyl-CoA; Glycerol 3-phosphate; Hydrogen Ion; LPA(18:2(9Z,12Z)/0:0); Linoleoyl-CoA; NAD; NADH; PA(18:2(9Z,12Z)/18:2(9Z,12Z)); Phosphate; TG(18:2(9Z,12Z)/18:2(9Z,12Z)/20:2(11Z,14Z))[iso3]; Water